blankName (QuantitativeBiology/ai-hackathon-humangem): Exchange/demand reactions (part 1 of 2)
Organism: Homo sapiens
1658 reactions.

Boundary reactions, extracellular, leaves the system: (3S)-phytanic acid; benzo[a]pyrene; naphthalene; aflatoxin B1; trichloroethene; bromobenzene; 7,12-dimethylbenz[a]anthracene; 4-(n-nitrosomethylamino)-1-(3-pyridyl)-1-butanone; 1-nitronaphthalene; 1,1-dichloroethylene; 1,2-dibromoethane; TAG-extraction; chylomicron; SMCFA-blood-pool; propanoate; butyrate; valeric acid; hexanoic acid; heptylic acid; octanoic acid; nonanoic acid; decanoic acid; undecylic acid; NEFA blood pool in; (3R)-phytanic acid; VLDL; HDL; LDL; chylomicron remnant; VLDL remnant; HDL remnant; LDL remnant; NEFA blood pool out; CO2; cysteine; NH3; urate; H+; glycerol; acetate; ornithine; sulfite; phospholipids extracellular pool; methylimidazoleacetic acid; 4-aminobutyrate; dopamine; noradrenaline; 5-hydroxy-L-tryptophan; adrenaline; D-aspartate; D-alanine; ethanol; 5-formyl-THF; PNP; lactose; H2S; 1-methylnicotinamide; thiamin-P; thiamin-PPP; heme; dihydroneopterin; biocytin; heparan sulfate proteoglycan; keratan sulfate I; keratan sulfate I, degradation product 1; keratan sulfate II (core 2-linked); keratan sulfate II (core 4-linked); chondroitin sulfate A (GalNAc4S-GlcA) proteoglycan; chondroitin sulfate B - dermatan sulfate (IdoA2S-GalNAc4S) proteoglycan; chondroitin sulfate C (GalNAc6S-GlcA) proteoglycan; chondroitin sulfate D (GlcNAc6S-GlcA2S) proteoglycan; chondroitin sulfate E (GalNAc4,6diS-GlcA) proteoglycan; hyaluronate; hyaluronan biosynthesis, precursor 1; de-Fuc form of PA6; PA6; n2m2nmasn; sialyl-Tn antigen; disialyl-T antigen; estradiol-17beta 3-glucuronide; LPL; sarcosine; acetoacetate; (R)-3-hydroxybutanoate; L-lactate; D-lactate; mannose; xylitol; fructose; galactose; ADP-ribose; nicotinate; pyridoxine; retinol; iodide; nitrite; alpha-tocotrienol; gamma-tocotrienol; ITP; dITP; hemoglobin; ascorbate; hydrogen-cyanide; homoserine; lepidimoide; leukotriene F4; malonate; oxalate; chitin-component; glucosamine; selenate; 2-acetyl-1-alkyl-sn-glycero-3-phosphocholine; 1-organyl-2-lyso-sn-glycero-3-phosphocholine; citrulline; apoC-lys; D-xylose; glycophosphatidylinositol-(GPI)-anchored-protein-precursor; 10-formyl-THF; 10-formyl-THF-glu(5); 10-formyl-THF-glu(6); 10-formyl-THF-glu(7); fatty acid pool; 13-cis-retinoyl-glucuronide; 24R,25-dihyoxyvitamin D2; (24R)-24,25-dihydroxycalciol; 4-nitrocatechol; 25-hydroxyvitamin D2; calcidiol; 2-hydroxybutyrate; 2-methylcitrate; 3,4-dihydroxyphenylethyleneglycol; L-dopa; cGMP; L-3-amino-isobutanoate; D-3-amino-isobutanoate; 4-hydroxy-debrisoquine; 4-hydroxyphenylacetate; isocaproic-aldehyde; 4-hydroxy-tolbutamide; 4-nitrophenyl-sulfate; 4-pyridoxate; 5-alpha-dihydrotestosterone; 5alpha-dihydrotestosterone-glucuronide; 5alpha-dihydrotestosterone-sulfate; pentaglutamyl-folate(DHF); 5-hydroxy-omeprazole; 5-methyl-THF; pentaglutamyl-folate(THF); hexaglutamyl-folate(DHF); 6beta-hydroxytestosterone.
Boundary reactions, extracellular, leaves the system: hexaglutamyl-folate(THF); heptaglutamyl-folate(DHF); heptaglutamyl-folate(THF); L-arabitol; acetaldehyde; acetone; type III A glycolipid; type IIIAb; N-acetylglucosamine; acetylcholine; sialyl(1,3)-sialyl(2,6)-galactosylgloboside; sialyl(2,3)-sialyl(2,6)-galactosylgloboside; 3,8-LD1; disialylgalactosylgloboside; VI3NeuAc-nLc6Cer; adenine; adenosine; ADP; ADP-ribose-2-phosphate; etiocholan-3alpha-ol-17-one 3-glucuronide; 1-alkyl-2-lysoglycerol-3-phosphocholine; AKG; beta-alanine; aldosterone; AMP; androsterone; androsterone-glucuronide; antipyrine; alpha-pinene-oxide; (+)-alpha-pinene; 20alpha-hydroxy-4-pregnen-3-one; L-arabinose; bilirubin-bisglucuronoside; bilirubin-monoglucuronoside; bilirubin; cAMP; beta-carotene; (-)-trans-carveol; calcitroic acid; cys-gly; cholate; glycocholate; taurocholate; glycochenodeoxycholate; taurochenodeoxycholate; citrate; CMP; CO; coumarin; creatine; cytosine; cortisol; corticosterone; cytidine; deoxycytidine; deoxyadenosine; 5-deoxyadenosine; debrisoquin; deoxyguanosine; dehydroascorbic acid; dehydroepiandrosterone sulfate; dihydrofolate; digalactosylceramidesulfate; deoxyinosine; edaravone; 2,6-dimethylheptanoyl-carnitine; dopamine-3-O-sulfate; deoxyribose; deoxyuridine; aflatoxin B1-exo-8,9-epoxide; ebastine; hydroxylated-ebastine; estradiol-17beta; 16-glucuronide-estriol; estrone-glucuronide; estrone 3-sulfate; formate; III3Fuc-nLc6Cer; glycolipid; fucacgalfucgalacglcgalgluside heparan sulfate; IV3NeuAc,III3Fuc-nLc4Cer; IV3Neu5Ac,III4Fuc-Lc4Cer; fucfuc132galacglcgal14acglcgalgluside heparan sulfate; fucfucfucgalacglc13galacglcgal14acglcgalgluside heparan sulfate; fucfucfucgalacglcgal14acglcgalgluside heparan sulfate; lacto-N-fucopentaosyl-III-ceramide; fucgalfucgalacglcgalgluside heparan sulfate; fucosyl-galactosylgloboside; 6-deoxy-L-galactose; gal-glcnac-gal-globoside; galfuc12gal14acglcgalgluside heparan sulfate; galfucgalacglcgal14acglcgalgluside heparan sulfate; galgalfucfucgalacglcgalacglcgal14acglcgalgluside heparan sulfate; galgalgalthcrm heparan sulfate; globoside; GD1beta; (5-L-glutamyl)-L-amino acid; GD1c; GDP; betaine; glycerate; GMP; GP1c; GP1calpha; GQ1b; GQ1balpha; guanosine; GT1a; GSSG; GSH; GTP; guanine; H2O2; 4-hydroxy-17beta-estradiol; umbelliferone; 6-hydroxypaclitaxel; hypoxanthine; IDP; IMP; inosine; leukotriene A4; leukotriene B4; leukotriene C4; LTD4; leukotriene E4; limonene; maltose; maltotriose; methanol; L-metanephrine; 3-mercaptolactate-cysteine-disulfide; methylglyoxal; NAD+; NADP+; nifedipine; hydroxy-nifedipine; NO; norepinephrine sulfate; O2-; 9-O-acetylated-GD3; 9-O-acetylated-GT3; hydroxide; omeprazole; (1R,2S)-naphthalene 1,2-oxide; [protein]-L-lysine; perillyl alcohol; phenylacetylglutamine; phylloquinone; progesterone; D-proline.
Boundary reactions, extracellular, leaves the system: prostaglandin D2; prostaglandin E1; prostaglandin E2; prostaglandin F2alpha; pyridoxamine; ribitol; retinoyl-glucuronide; ribose; D-serine; (S)-3-sulfolactate; sphingosylphosphorylcholine; sphinganine-1-phosphate; sphingosine-1-phosphate; serotonin; starch structure 1; starch structure 2; succinate; sucrose; D-tagatose; taurine; paclitaxel; thiocyanate; THF; thymine; thymidine; thyroxine; tolbutamide; trehalose; triiodothyronine; 3,5,3-triiodothyronine-4-sulfate; testosterone; testosterone glucuronide; testosterone sulfate; thiosulfate; thromboxane A2; tyramine-O-sulfate; UDP; UMP; uracil; urea; uridine; UTP; vitamin D2; vitamin D3; 12-hydroxydodecanoic acid; 14-hydroxytetradecanoic acid; 16-hydroxyhexadecanoic acid; 19-hydroxytestosterone; galactosylglycerol; maltodecaose; phenylacetylglycine; XTP; itaconate; estriol; etiocholanolone; D-ornithine; D-arginine; ADP-glucose; ADP-mannose; D-ribulose; creatinine; glucose-1,6-bisphosphate; hyodeoxycholate; glycodeoxycholate; L-iduronic acid; 4-nitrophenyl-phosphate; 5-L-gamma-glutamyl; agmatine; D-glucitol; G00022; G00032; G00086; N-acetyl-D-mannosamine; orotate; pyridoxal-phosphate; spermine dialdehyde; xanthurenate; homovanillate; G00040; G00079; G00082; G00083; V3(NeuAc)2-Gb5Cer; n5m2masn; coproporphyrin I; coproporphyrin III; gpi_sig; dgpi_prot heparan sulfate; dem2emgacpail_prot heparan sulfate; glcnac-alpha-1,4-core 2; 3-deoxy-D-glycero-D-galacto-2-nonulosonic acid; eumelanin; core 5; core 7; core 8; mem2emgacpail_prot heparan sulfate; 4-hydroxyretinoic acid; m3gacpail_prot heparan sulfate; spermine; dolichol; glycogen; albumin; 1-Acyl Phosphoglycerol; Fatty Acid 9-Cis-Retinol; adrenic acid; eicosanoate; arachidonate; ATP; Beta-Tocopherol; DPA; ceramide-1P pool; DHA; 1,2-diacylglycerol-LD-TAG pool; (4Z,7Z,10Z,13Z,16Z)-DPA; dihomo-gamma-linolenate; omega-3-arachidonic acid; elaidate; Ley Glycolipid; Leb Glycolipid; (S)-Glycerate; glycogenin G4G7; Glycogen, Structure 4 (Glycogenin-1,6-{2[1,4-Glc], [1,4-Glc]}); Glycogen, Structure 5 (Glycogenin-2[1,4-Glc]); palmitolate; cerotic acid; histamine; margaric acid; lignocerate; (6Z,9Z)-octadecadienoic acid; gamma-linolenate; 2-lysolecithin pool; 1-acylglycerol-3P pool; nervonic acid; PC-LD pool; PE-LD pool; PG-CL pool; PS-LD pool; pentadecylic acid; retinyl-ester; 9-cis-retinol; 11-cis-retinol; stearidonic acid; TAG-VLDL pool; (6Z,9Z,12Z,15Z,18Z,21Z)-THA; (9Z,12Z,15Z,18Z,21Z)-TPA; (6Z,9Z,12Z,15Z,18Z)-TPA; (9Z,12Z,15Z,18Z)-TTA; EPA; myristic acid; cis-vaccenic acid.
Boundary reactions, extracellular, leaves the system: Cholesterol Ester; cholesterol-ester pool; cholest-5-ene-3beta,7alpha,24(S)-triol; cholest-5-ene-3beta,7alpha,25-triol; cholest-5-ene-3beta,7alpha,27-triol; 4-aminobutanal; 6-[(1S,2R)-1,2-dihydroxy-3-triphosphooxypropyl]-7,8-dihydropterin; CTP; dGMP; dGTP; glycerone; DHAP; dTMP; dTTP; FAD; formaldehyde; glucose-1-phosphate; isomaltose; 3-keto-beta-D-galactose; lactose-6-phosphate; 3-ketolactose; gamma-glutamyl-beta-cyanoalanine; uroporphyrinogen I; coproporphyrinogen I; gamma-glutamyl-3-aminopropiononitrile; GM2; GM1; PRPP; UDP-glucose; prostaglandin H2; prostaglandin I2; CDP; dTDP; L-3-cyanoalanine; antichymotrypsin; antitrypsin; apoA1; fibrinogen; haptoglobin; plasminogen; prothrombin; MAM00186e; chitobiose; taurolithocholate; glycolithocholate; tauroursodeoxycholate; glycoursodeoxycholate; sulfochenodeoxycholate; Gm4-Pool; glutathionyl-leukotriene C4; S-glutathionyl-2-4-dinitrobenzene; S-glutathionyl-ethacrynic acid; lithocholate; ursodeoxycholate; sulfoglycolithocholate; sulfotaurolithocholate; reverse triiodthyronine; prostaglandin A1; prostaglandin A2; prostaglandin B1; prostaglandin B2; prostaglandin C1; prostaglandin C2; prostaglandin D1; prostaglandin D3; prostaglandin E3; prostaglandin F1alpha; prostaglandin F2beta; prostaglandin G2; malonyl-CoA; eicosanoyl-CoA; CoA; 3-oxodocosanoyl-CoA; spermine monoaldehyde; spermidine monoaldehyde 2; spermidine dialdehyde; hypothiocyanite; spermidine monoaldehyde 1; maltopentaose; beta-casomorphin; beta-casomorphin (1-6); neocasomorphin; neocasomorphin (1-5); apelin-13; apelin-(1-12); maltoheptaose; maltononaose; Cyanosulfurous Acid Anion; Cyanate; 2,3-cyclic-UMP; 3-UMP; kinetensin; kinetensin 1-7; kinetensin 1-8; neuromedin N; neuromedin N(1-4); kinetensin 1-3; kinetensin 4-8; N-acetyl-seryl-aspartyl-lysyl-proline; N-acetyl-seryl-aspartate; lysyl-proline; hypochlorite; nitryl-chloride; gamma-CEHC-glucuronide; gamma-carboxyethyl-hydroxychroman; UDP-galactose; ceramide pool; D-galactosyl-N-acylsphingosine; alloxan; CDP-ethanolamine; 1,2-Diacyl-Sn-Glycerol (Didodecanoyl, N-C12:0); alpha-CEHC-glucuronide; 3-carboxy-alpha-chromanol; hepoxilin A3; 3-Hydroxy Butyryl Carnitine; 3-Hydroxydodecanoylcarnitine; 3-Hydroxydecanoylcarnitine; 3-Hydroxyhexadecenoylcarnitine; 3-Hydroxyhexadecanoylcarnitine; 3-Hydroxy-Isovaleryl Carnitine; 3-Hydroxyoctadecadienoylcarnitine; 3-Hydroxyoctadecanoyl Carnitine; 3-Hydroxy-Octadecenoyl Carnitine; 3-Hydroxy-Tetradecanoyl Carnitine; 3-Hydroxy Tetradecenoyl-7-Carnitine; 3-Hydroxy Trans7,10-Hexadecadienoyl Carnitine; 3-Hydroxy Trans5,8Tetradecadienoyl Carnitine; Decenoyl Carnitine; Decanoyl Carnitine; Sebacoyl Carnitine; Dodecanedioyl Carnitine; Hexadecanedioic Acid Mono-L-Carnitine Ester; malonyl-carnitine; O-butanoylcarnitine; Succinyl Carnitine; Tiglyl Carnitine; Glutaryl Carnitine; Hexanoyl Carnitine; Adipoyl Carnitine; Octenoyl Carnitine; L-octanoylcarnitine; Suberyl Carnitine; Dodecenoyl Carnitine; dodecanoylcarnitine; Decadienoyl Carnitine; cis-erucic acid; behenic acid; Docosanedioicacid; Isovaleryl Carnitine; Tetradecadienoyl Carnitine.
Boundary reactions, extracellular, leaves the system: Tetradecenoyl Carnitine; trans-4-hydroxy-L-proline; cobamide-coenzyme; D-alanyl-D-alanine; Beta-Glucans; carnosine; 3alpha,12alpha-dihydroxy-5beta-cholanate; Beta Glucan-Glycocholate Complex; Beta Glucan-Taurocholic Acid Complex; Beta Glucan-Taurodeoxycholic Acid Complex; Glycyl-Glycine; Glycylsarcosine; Gums; Guar Gum-Deoxyxholic Acid Complex; Guar Gum-Glycocholate Complex; Guar Gum-Taurocholic Acid Complex; Leucyl-Glycine; Leucylleucine; Pectin; Pectin-Deoxycholic Acid Complex; Pectin-Glycocholate Complex; Pectin-Taurocholic Acid Complex; Psyllium; Psillium-Glycocholic Acid Complex; Psyllium-Taurocholic Acid Complex; Psyllium-Taurodeoxycholic Acid Complex; S-Sulfo-L-Cysteine; taurodeoxycholate; cysteamine; dephospho-CoA; FMN; hypotaurine; phosphopantetheine; pantetheine; ubiquinone; ubiquinol; 4-hydroxyphenylpyruvate; 3-methyl-2-oxobutyrate; 2-oxo-3-methylvalerate; 4-methyl-2-oxopentanoate; 5-methylthioadenosine; 5-oxoproline; SAH; AICAR; anthranilate; N-carbamoyl-L-aspartate; 2-phospho-D-glycerate; 5-hydroxyindoleacetate; 3-ureidopropionate; phosphocholine; L-cystathionine; dCMP; dimethylglycine; ethanolamine-phosphate; sn-glycerol-3-PC; glyceraldehyde; guanidinoacetate; homocysteine; isocitrate; 4-hydroxy-2-quinolinecarboxylic acid; L-2-aminoadipate; kynurenine; PEP; quinolinate; xanthosine-5-phosphate; xanthosine; 3-phospho-D-glycerate; 3-hydroxyanthranilate; UDP-glucuronate; 3-hydroxy-L-kynurenine; nicotinate ribonucleotide; orotidine-5-phosphate; sn-glycerol-3-phosphate; argininosuccinate; O-acetylcarnitine; O-propanoylcarnitine; (6Z,9Z)-octadecadienoylcarnitine; octadecenoylcarnitine(5); stearoylcarnitine; L-palmitoylcarnitine; palmitoleoyl-carnitine; 3-Methyl-Thio-Propionate; 8,9-EET; 12(S)-HPETE; 15(S)-HPETE; 15-Keto-Prostaglandin F2A; 21-hydroxypregnenolone; 2-oxoadipate; 4-hydroxyphenyllactate; 3-hydroxyisobutyrate; hydracrylate; 3-(3-Hydroxy-Phenyl)Propionate Hydroxy Derivative Glucuronide; 3-Methylhistidine; 3-ureidoisobutyrate; 4-acetamidobutanoate; gamma-butyrobetaine; dihydrothymine; 5,6-Dihydrouracil; 5(S)-HPETE; provitamin D3; Acetyl-Glycine; Acetyl-L-Lysine; N-acetylornithine; Acetyl-Threonine; Adipic Acid; 2-Hydroxyadipic Acid; SAM; 19-Hydroxyandrost-4-Ene-3,17-Dione; O-Arachidonoyl Ethanolamine; biliverdin; (S)-2-aminobutanoate; N-acetylmethionine; 13(S)-HPODE; 5(S)-HETE; prostaglandin J2; lipoxin A4; lipoxin B4; anandamide; 5,6-EET; 11,12-EET; 14,15-EET; 9(10)-EpOME; 12(13)-EpOME; 6-oxo-prostaglandin F1alpha; 5beta-cholestane-3alpha,7alpha,12alpha,24s,25-pentol; 8-Dehydrocholesterol; N-acetyl-L-alanine; N-acetyl-L-asparagine; beta-hydroxy-beta-methylbutyrate; 3-O-methyldopa; 6-trans-LTB4; 15(S)-HETrE; Cis,Cis-11,14-Eicosadienoic Acid; 15-deoxy-PGD2; androsterone sulfate; 5,12,20-TriHETE; 15(S)-HEPE; leukotriene B5; 14,15-DiHETE; cortisone; C12:0-Ethanolamide, Didecanoyl Ethanolamide; Dihomo-Gamma-Linolenoyl Ethanolamide; Docosahexaenoyl Ethanolamide; Docosatetraenoyl Ethanolamide (22:4, Delta 7, 10, 13, 16); Dodecanedioic Acid; (9E)-octadecenoylcarnitine; N-formimino-L-glutamate; methylmalonate; Heptadecanoyl Thanolamide (C17:0); Hexadecenoyl Ethanolamide, C16:1-Ethanolamide (Delta 9).
Boundary reactions, extracellular, leaves the system: Hexadecanediocacid; homogentisate; homocarnosine; Homocitrulline; hexanoyl-CoA; 20-COOH-LTB4; 20-OH-LTB4; Linoleoyl Ethanolamide; linoleic-carnitine; L-pipecolate; lathosterol; 1-Arachidonoyl Glycerol; 1-Linoleoylglycerol; 1-Oleoylglycerol; 1-Palmitoylglycerol; 1-Stearoylglycerol; (R)-mevalonate; inositol-1-phosphate; N-acetyl-L-aspartate; N-(omega)-hydroxyarginine; Oleoyl Ethanolamide; 1-Arachidonoylglycerophosphoinositol; 1-Palmitoylglycerophosphoinositol; 1-Stearoylglycerophosphoinositol; 2-Linoleoylglycerophosphocholine; 2-Oleoylglycerophosphocholine; 2-Palmitoylglycerophosphocholine; 2-Stearoylglycerophosphocholine; 1-Arachidonoyl-Glycero-3-Phosphocholine; 1-Docosahexaenoylglycerophosphocholine; 1-Eicosadienoylglycerophosphocholine (Delta 11,14); 1-Eicosatrienoylglycerophosphocholine (Delta 11, 14, 17); 1-Heptadecanoylglycerophosphocholine; 1-Linoleoylglycerophosphocholine (Delta 9,12); 1-Myristoylglycerophosphocholine; 1-Pentadecanoylglycerophosphocholine, Sn1-Lpc (15:0); 1-Octadeca-Trienoylglycerophosphocholine, Sn1-Lpc (18:3, Delta 9, 12, 15); 1-Octadeca-Trienoylglycerophosphocholine, Sn1-Lpc (18:3, Delta 6, 9, 12); 1-Nonadecanoylglycerophosphocholine, Sn1-Lpc (19:0); 1-Eicosenoylglycerophosphocholine (Delta 11) ,Sn1-Lpc (20:1); 1-Dihomo-Linolenoylglycerophosphocholine (20:3, Delta 8, 11, 14), Lysopc A C20:3; 1-Eicosatetraenoylglycerophosphocholine (Delta 8, 11, 14, 17), Sn1-Lpc (20:4); 1-Eicosapentenoylglycerophosphocholine (Delta 5, 8, 11, 14, 17), Sn1-Lpc (20:5); 1-Docosatetraenoylglycerophosphocholine (Delta 7, 10, 13, 16), Sn1-Lpc (22:4); 1-Docosapentenoylglycerophosphocholine (Delta 7, 10, 13, 16, 19), Sn1-Lpc (22:5)-W3; 1-Docosapentenoylglycerophosphocholine (Delta 4, 7, 10, 13, 16), Sn1-Lpc (22:5)-W6; 1-Docosahexenoylglycerophosphocholine (Delta 4, 7, 10, 13, 16, 19), Sn1-Lpc (22:6); 1-Lignocericylglycerophosphocholine (24:0), Lysopc A C24; Lysopc A C26:1 (Delta 5); Lysopc A C28:0; Lysopc A C28:1 (Delta 5); 1-Oleoylglycerophosphocholine (Delta 9); 1-Palmitoylglycerophosphocholine; 1-Palmitoleoylglycerophosphocholine (Delta 9); 1-Stearoylglycerophosphocholine; L-hydroxylysine; 1-Didecanoylglycerophosphoethanolamine (C12:0 Pe); 1-Tridecanoylglycerophosphoethanolamine (C13:0 Pe); 1-Myristoylglycerophosphoethanolamine (C14:0 Pe); 1-Pentadecanoylglycerophosphoethanolamine (C15:0 Pe); 1-Hexadecenoylglycerophosphoethanolamine (C16:1 Pe, Delta 9); 1-Heptadecanoylglycerophosphoethanolamine (C17:0 Pe); 1-Eicosatrienoylglycerophosphoethanolamine (Delta 11, 14, 17), Lpe (20:3); 1-Docosatetraenoyglycerophosphoethanolamine (22:4, Delta 7, 10, 13, 16); 1-Docosahexenoylglyceroethanolamine (Delta 4, 7, 10, 13, 16, 19), Lpe (22:6); 2-Linoleoylglycerophosphoethanolamine; 1-Arachidonoyl-Sn-Glycero-3-Phosphoethanolamine; 1-Dihomo-Linolenoylglycerophosphoethanolamine (20:3, Delta 8, 11, 14); 1-Linoleoylglycerophosphoethanolamine (Delta 9,12); Pentadecanoyl Thanolamide (C15:0); 1-Oleoylglycerophosphoethanolamine (Delta 9); 1-Palmitoylglycerophosphoethanolamine; 1-Stearoylglycerophosphoethanolamine; Palmitoylethanolamide; saccharopine; Sebacicacid; Sm (D18:0/24:1), Sphingomyelin; Sm (D18:1/14:0), Sphingomyelin; Sm (D18:1/15:0), Sphingomyelin; Sm (D18:1/16:0), Sphingomyelin; Sm (D18:1/16:1), Sphingomyelin; Sm (D18:1/17:0), Sphingomyelin; Sm (D18:1/18:0), Sphingomyelin; Sm (D18:1/18:1), Sphingomyelin; Sm (D18:1/20:0), Sphingomyelin; Sm (D18:1/20:1), Sphingomyelin; Sm (D18:1/21:0), Sphingomyelin; Sm (D18:1/22:0), Sphingomyelin; Sm (D18:1/22:1), Sphingomyelin; Sm (D18:1/23:0), Sphingomyelin; Sm (D18:0/24:0), Sphingomyelin; Sm (D18:0/25:0), Sphingomyelin; Stearoyl Ethanolamide; Suberic Acid; Cia-5,8, Tetradecadienoic Acid; C14:0-Ethanolamide, Tetradecanoyl Ethanolamide; threonate; N6,N6,N6-trimethyl-L-lysine; Tridecanoyl Thanolamide (C13:0); tetradecenoylcarnitine(5); thromboxane B2; urocanate; 10-HETE; 1-Vaccenoyl-Cholesterol, Cholesterol-Ester (18:1, Delta 11); 1-Linoleoyl-Cholesterol, Cholesterol-Ester (18:2, Delta 9, 12); 1-Gamma-Linolenoyl-Cholesterol, Cholesterol-Ester (18:3, Delta 6, 9, 12); Cholesteryl Arachidonate, Cholesterol-Ester (20:4, Delta 5,8,11,14); 1-Timnodnoyl-Cholesterol, Cholesterol-Ester (20:5, Delta 5,8,11,14,17); Cholesteryl Docosahexanoate, Cholesterol-Ester (22:6, Delta 4,7,10,13,16,19); Acetyl Isoleucine (Chemspider Id: 9964364); N-Acetylleucine; Acetylhomoserine; Phenylacetylglycine_phacgly; 3-(3-Hydroxy-Phenyl)Propionate; 3-methoxytyramine; 5-aminolevulinate; D-Arabitol; N-acetyl-L-glutamate; allantoin; cis-gondoic acid; lauric acid; Glycerol 2-Phosphate; glycolate; L-cysteate; OAA; phenylacetate; Phenyllactate; 3-phosphoserine; (9E)-tetradecenoic acid; 3-Hydroxycinnamic Acid; 3-Hydroxyphenylpropionic Acid (3-Hppa); hippurate; benzoate; P-Cresol; P-Cresol Sulfate; Indoxyl Sulfate; normetanephrine; 16alpha-hydroxyestrone; retinal; maltotetraose; L-Prolinylglycine; dihydrobiopterin; tetrahydrobiopterin; Alanyl-Arginyl-Cysteine; Alanyl-Arginyl-Glycine; Alanyl-Asparaginyl-Leucine; Alanyl-Glycyl-Lysine; Alanyl-Histidyl-Alanine; Alanyl-Lysine-Threonine; Arginyl-Alanyl-Alanine.